Pathway: Metabolic pathways - Nitrosomonas communis (part 3 of 6)
KEGG pathway nco01100
Organism: Nitrosomonas communis (Prokaryotes > Bacteria > Betaproteobacteria > Nitrosomonas)
The steps and any description are KEGG's general ones. This genome's genes are matched to them by orthology.

[Adenine ribonucleotide biosynthesis, IMP => ADP,ATP (module M00049, complete in this genome)]
(1) IMP <=> N6-(1,2-Dicarboxyethyl)-AMP. GTP + IMP + L-Aspartate <=> GDP + Orthophosphate + N6-(1,2-Dicarboxyethyl)-AMP (R01135, EC 6.3.4.4). Catalysed by adenylosuccinate synthase: AAW31_05485.
(2) N6-(1,2-Dicarboxyethyl)-AMP <=> AMP. N6-(1,2-Dicarboxyethyl)-AMP <=> Fumarate + AMP (R01083, EC 4.3.2.2). Catalysed by adenylosuccinate lyase: AAW31_14650.
(3) AMP <=> ADP. ATP + AMP <=> 2 ADP (R00127, EC 2.7.4.3). Catalysed by adenylate kinase: AAW31_07685.
(4) ADP <=> ATP. ATP + NDP <=> ADP + Nucleoside triphosphate (R00331, EC 2.7.4.6). Catalysed by nucleoside-diphosphate kinase: AAW31_00840.

[C1-unit interconversion, prokaryotes (module M00140, complete in this genome)]
(1) Tetrahydrofolate <=> 5,10-Methylenetetrahydrofolate. Reaction R00945 (glyA), as in step 1 of module M00346.
(2) 5,10-Methylenetetrahydrofolate <=> 5,10-Methenyltetrahydrofolate. 5,10-Methylenetetrahydrofolate + NADP+ <=> 5,10-Methenyltetrahydrofolate + NADPH (R01220, EC 1.5.1.5). Catalysed by methylenetetrahydrofolate dehydrogenase (NADP+) / methenyltetrahydrofolate cyclohydrolase: AAW31_15030.
(3) 5,10-Methenyltetrahydrofolate <=> 10-Formyltetrahydrofolate. 5,10-Methenyltetrahydrofolate + H2O <=> 10-Formyltetrahydrofolate + H+ (R01655, EC 3.5.4.9). Catalysed by methylenetetrahydrofolate dehydrogenase (NADP+) / methenyltetrahydrofolate cyclohydrolase: AAW31_15030.
(4) 10-Formyltetrahydrofolate <=> Tetrahydrofolate. Tetrahydrofolate + Formate + ATP <=> ADP + Orthophosphate + 10-Formyltetrahydrofolate (R00943, EC 6.3.4.3). Catalysed by formate--tetrahydrofolate ligase: AAW31_12975.

[Assimilatory sulfate reduction, sulfate => H2S (module M00176, complete in this genome)]
(1) Sulfate <=> Adenylyl sulfate. ATP + Sulfate <=> Diphosphate + Adenylyl sulfate (R00529, EC 2.7.7.4). Catalysed by sulfate adenylyltransferase subunit 1: AAW31_00970; sulfate adenylyltransferase subunit 2: AAW31_00975.
(2) Adenylyl sulfate <=> 3'-Phosphoadenylyl sulfate. ATP + Adenylyl sulfate <=> ADP + 3'-Phosphoadenylyl sulfate (R00509, EC 2.7.1.25). Catalysed by adenylylsulfate kinase: AAW31_03130.
(3) 3'-Phosphoadenylyl sulfate <=> Sulfite. Thioredoxin + 3'-Phosphoadenylyl sulfate <=> Thioredoxin disulfide + Sulfite + Adenosine 3',5'-bisphosphate (R02021, EC 1.8.4.8). Catalysed by phosphoadenosine phosphosulfate reductase: AAW31_00980, AAW31_16035.
(4) Sulfite <=> Hydrogen sulfide. Hydrogen sulfide + 3 NADP+ + 3 H2O <=> Sulfite + 3 NADPH + 3 H+ (R00858, EC 1.8.1.2). Catalysed by sulfite reductase (NADPH) flavoprotein alpha-component: AAW31_00265; sulfite reductase (NADPH) hemoprotein beta-component: AAW31_00260.

[Glycine cleavage system (module M00621, complete in this genome)]
(1) Glycine + Lipoylprotein <=> [Protein]-S8-aminomethyldihydrolipoyllysine + CO2 (R03425, EC 1.4.4.2). Catalysed by glycine cleavage system P protein (glycine dehydrogenase) subunit 1: AAW31_14255; glycine cleavage system P protein (glycine dehydrogenase) subunit 2: AAW31_14260.
(2) [Protein]-S8-aminomethyldihydrolipoyllysine + Tetrahydrofolate <=> Dihydrolipoylprotein + 5,10-Methylenetetrahydrofolate + Ammonia (R04125, EC 2.1.2.10). Catalysed by glycine cleavage system T protein (aminomethyltransferase): AAW31_14245.
(3) Dihydrolipoylprotein <=> Lipoylprotein. Dihydrolipoylprotein + NAD+ <=> Lipoylprotein + NADH + H+ (R03815, EC 1.8.1.4). Catalysed by dihydrolipoyl dehydrogenase: AAW31_03535, AAW31_14310, AAW31_15560.
(4) From the substrate of step 2: Glycine + Tetrahydrofolate <=> Ammonia + 5,10-Methylenetetrahydrofolate. Glycine + Tetrahydrofolate + NAD+ <=> 5,10-Methylenetetrahydrofolate + Ammonia + CO2 + NADH + H+ (R01221, EC 1.4.1.27). Catalysed by glycine cleavage system P protein (glycine dehydrogenase) subunit 1: AAW31_14255; glycine cleavage system P protein (glycine dehydrogenase) subunit 2: AAW31_14260; dihydrolipoyl dehydrogenase: AAW31_03535, AAW31_14310, AAW31_15560; glycine cleavage system T protein (aminomethyltransferase): AAW31_14245; glycine cleavage system H protein: AAW31_14250.

[Leucine biosynthesis, 2-oxoisovalerate => 2-oxoisocaproate (module M00432, complete in this genome)]
(1) 3-Methyl-2-oxobutanoic acid + Acetyl-CoA <=> alpha-Isopropylmalate. alpha-Isopropylmalate + CoA <=> Acetyl-CoA + 3-Methyl-2-oxobutanoic acid + H2O (R01213, EC 2.3.3.13). Catalysed by 2-isopropylmalate synthase: AAW31_05550.
(2) alpha-Isopropylmalate => (2R,3S)-3-Isopropylmalate. alpha-Isopropylmalate <=> 2-Isopropylmaleate + H2O (R03968, EC 4.2.1.33). Catalysed by 3-isopropylmalate/(R)-2-methylmalate dehydratase large subunit: AAW31_15750; 3-isopropylmalate/(R)-2-methylmalate dehydratase small subunit: AAW31_15740. Then: (2R,3S)-3-Isopropylmalate <=> 2-Isopropylmaleate + H2O (R04001, EC 4.2.1.33). Catalysed by 3-isopropylmalate/(R)-2-methylmalate dehydratase large subunit: AAW31_15750; 3-isopropylmalate/(R)-2-methylmalate dehydratase small subunit: AAW31_15740.
(3) (2R,3S)-3-Isopropylmalate <=> 4-Methyl-2-oxopentanoate. (2R,3S)-3-Isopropylmalate + NAD+ <=> (2S)-2-Isopropyl-3-oxosuccinate + NADH + H+ (R04426, EC 1.1.1.85). Catalysed by 3-isopropylmalate dehydrogenase: AAW31_15735. Then: 4-Methyl-2-oxopentanoate + CO2 <=> (2S)-2-Isopropyl-3-oxosuccinate (R01652). Non-enzymatic.

[Fatty acid biosynthesis, initiation (module M00082, complete in this genome)]
(1) Acetyl-CoA <=> Malonyl-CoA. ATP + Acetyl-CoA + HCO3- <=> ADP + Orthophosphate + Malonyl-CoA (R00742, EC 6.4.1.2). Catalysed by acetyl-CoA carboxylase, biotin carboxylase subunit: AAW31_05020; acetyl-CoA carboxylase carboxyl transferase subunit alpha: AAW31_08680; acetyl-CoA carboxylase carboxyl transferase subunit beta: AAW31_15700; acetyl-CoA carboxylase biotin carboxyl carrier protein: AAW31_05015.
(2) Malonyl-CoA <=> Malonyl-[acyl-carrier protein]. Malonyl-CoA + Acyl-carrier protein <=> CoA + Malonyl-[acyl-carrier protein] (R01626, EC 2.3.1.39). Catalysed by [acyl-carrier-protein] S-malonyltransferase: AAW31_06200.
(3) From the substrate of step 1: Acetyl-CoA <=> Acetyl-[acyl-carrier protein]. Reaction R01624. No gene is listed for this step.
(4) Acetyl-[acyl-carrier protein] + Malonyl-[acyl-carrier protein] <=> Acetoacetyl-[acp]. Reaction R04355 (AAW31_06215, AAW31_08015), as in step 1 of module M00083.
Alternative to steps 3-4: Acetyl-CoA + Malonyl-[acyl-carrier protein] <=> Acetoacetyl-[acp]. Acetyl-CoA + Malonyl-[acyl-carrier protein] <=> Acetoacetyl-[acp] + CoA + CO2 (R10707, EC 2.3.1.180). Catalysed by 3-oxoacyl-[acyl-carrier-protein] synthase III: AAW31_06195.

[dTDP-L-Rha biosynthesis, Glc-1P => dTDP-L-Rha (module M00793, complete in this genome)]
(1) D-Glucose 1-phosphate <=> dTDP-glucose. dTTP + D-Glucose 1-phosphate <=> Diphosphate + dTDP-glucose (R02328, EC 2.7.7.24). Catalysed by glucose-1-phosphate thymidylyltransferase: AAW31_16360.
(2) dTDP-glucose <=> dTDP-4-oxo-6-deoxy-D-glucose. dTDP-glucose <=> dTDP-4-oxo-6-deoxy-D-glucose + H2O (R06513, EC 4.2.1.46). Catalysed by dTDP-glucose 4,6-dehydratase: AAW31_08690.
(3) dTDP-4-oxo-6-deoxy-D-glucose <=> dTDP-4-dehydro-beta-L-rhamnose (R06514, EC 5.1.3.13). Catalysed by dTDP-4-dehydrorhamnose 3,5-epimerase: AAW31_16355.
(4) dTDP-4-dehydro-beta-L-rhamnose <=> dTDP-L-rhamnose. dTDP-L-rhamnose + NADP+ <=> dTDP-4-dehydro-beta-L-rhamnose + NADPH + H+ (R02777, EC 1.1.1.133). Catalysed by dTDP-4-dehydrorhamnose reductase: AAW31_08695.

[Lipoic acid biosynthesis, plants and bacteria, octanoyl-ACP => dihydrolipoyl-E2/H (module M00881, complete in this genome)]
(1) Octanoyl-[acp] <=> [Lipoyl-carrier protein E2]-N6-octanoyl-L-lysine. Octanoyl-[acp] + Lipoyl-carrier protein E2 <=> [Lipoyl-carrier protein E2]-N6-octanoyl-L-lysine + Acyl-carrier protein (R12427, EC 2.3.1.181). Catalysed by lipoyl(octanoyl) transferase: AAW31_11380.
(2) [Lipoyl-carrier protein E2]-N6-octanoyl-L-lysine <=> Enzyme N6-(dihydrolipoyl)lysine. [Lipoyl-carrier protein E2]-N6-octanoyl-L-lysine + [Fe-S] cluster scaffold protein carrying a [4Fe-4S]2+ cluster + 2 S-Adenosyl-L-methionine + 2 Reduced [2Fe-2S] ferredoxin + 8 H+ <=> Enzyme N6-(dihydrolipoyl)lysine + [Fe-S] cluster scaffold protein + 2 Hydrogen sulfide + 4 Fe2+ + 2 L-Methionine + 2 5'-Deoxyadenosine + 2 Oxidized [2Fe-2S] ferredoxin (R12423, EC 2.8.1.8). Catalysed by lipoyl synthase: AAW31_11375.
(3) From the substrate of step 1: Octanoyl-[acp] <=> [Glycine cleavage system H]-N6-octanoyl-L-lysine. Octanoyl-[acp] + Glycine cleavage system H <=> [Glycine cleavage system H]-N6-octanoyl-L-lysine + Acyl-carrier protein (R12428, EC 2.3.1.181). Catalysed by lipoyl(octanoyl) transferase: AAW31_11380.
(4) [Glycine cleavage system H]-N6-octanoyl-L-lysine <=> Dihydrolipoylprotein. [Glycine cleavage system H]-N6-octanoyl-L-lysine + [Fe-S] cluster scaffold protein carrying a [4Fe-4S]2+ cluster + 2 S-Adenosyl-L-methionine + 2 Reduced [2Fe-2S] ferredoxin + 8 H+ <=> Dihydrolipoylprotein + [Fe-S] cluster scaffold protein + 2 Hydrogen sulfide + 4 Fe2+ + 2 L-Methionine + 2 5'-Deoxyadenosine + 2 Oxidized [2Fe-2S] ferredoxin (R12424, EC 2.8.1.8). Catalysed by lipoyl synthase: AAW31_11375.

[UDP-MurNAc biosynthesis, anhMurNAc => UDP-MurNAc (module M00996, complete in this genome)]
(1) 1,6-Anhydro-N-acetyl-beta-muramate <=> N-Acetylmuramic acid 6-phosphate. ATP + 1,6-Anhydro-N-acetyl-beta-muramate + H2O <=> ADP + N-Acetylmuramic acid 6-phosphate (R12755, EC 2.7.1.170). Catalysed by anhydro-N-acetylmuramic acid kinase: AAW31_16325.
(2) N-Acetylmuramic acid 6-phosphate <=> N-Acetylmuramate. N-Acetylmuramic acid 6-phosphate + H2O <=> N-Acetylmuramate + Orthophosphate (R11785, EC 3.1.3.105). Catalysed by N-acetyl-D-muramate 6-phosphate phosphatase: AAW31_06470.
(3) N-Acetylmuramate <=> N-Acetylmuramic acid alpha-1-phosphate. N-Acetylmuramate + ATP <=> N-Acetylmuramic acid alpha-1-phosphate + ADP (R11024, EC 2.7.1.221). Catalysed by N-acetylmuramate 1-kinase: AAW31_13440.
(4) N-Acetylmuramic acid alpha-1-phosphate <=> UDP-N-acetylmuramate. N-Acetylmuramic acid alpha-1-phosphate + UTP <=> UDP-N-acetylmuramate + Diphosphate (R11025, EC 2.7.7.99). Catalysed by N-acetyl-alpha-D-muramate 1-phosphate uridylyltransferase: AAW31_13445.

[Serine biosynthesis, glycerate-3P => serine (module M00020, complete in this genome)]
(1) 3-Phospho-D-glycerate <=> 3-Phosphonooxypyruvate. 3-Phospho-D-glycerate + NAD+ <=> 3-Phosphonooxypyruvate + NADH + H+ (R01513, EC 1.1.1.95). Catalysed by D-3-phosphoglycerate dehydrogenase / 2-oxoglutarate reductase: AAW31_15915, AAW31_16755.
(2) 3-Phosphonooxypyruvate <=> O-Phospho-L-serine. O-Phospho-L-serine + 2-Oxoglutarate <=> 3-Phosphonooxypyruvate + L-Glutamate (R04173, EC 2.6.1.52). Catalysed by phosphoserine aminotransferase: AAW31_16750.
(3) O-Phospho-L-serine <=> L-Serine. O-Phospho-L-serine + H2O <=> L-Serine + Orthophosphate (R00582, EC 3.1.3.3). Catalysed by phosphoserine phosphatase: AAW31_17720.

[Proline biosynthesis, glutamate => proline (module M00015, complete in this genome)]
(1) L-Glutamate <=> L-Glutamyl 5-phosphate. ATP + L-Glutamate <=> ADP + L-Glutamyl 5-phosphate (R00239, EC 2.7.2.11). Catalysed by glutamate 5-kinase: AAW31_02900.
(2) L-Glutamyl 5-phosphate <=> L-Glutamate 5-semialdehyde. L-Glutamate 5-semialdehyde + Orthophosphate + NADP+ <=> L-Glutamyl 5-phosphate + NADPH + H+ (R03313, EC 1.2.1.41). Catalysed by glutamate-5-semialdehyde dehydrogenase: AAW31_14315.
(3) L-Glutamate 5-semialdehyde <=> (S)-1-Pyrroline-5-carboxylate. L-Glutamate 5-semialdehyde <=> (S)-1-Pyrroline-5-carboxylate + H2O (R03314). Non-enzymatic.
(4) (S)-1-Pyrroline-5-carboxylate <=> L-Proline. L-Proline + NADP+ <=> (S)-1-Pyrroline-5-carboxylate + NADPH + H+ (R01251, EC 1.5.1.2). Catalysed by pyrroline-5-carboxylate reductase: AAW31_06415.

[UDP-Glc biosynthesis, Glc => UDP-Glc (module M00549, complete in this genome)]
(1) alpha-D-Glucose <=> alpha-D-Glucose 6-phosphate. Reaction R01786 (AAW31_00730), as in step 1 of module M00001.
(2) alpha-D-Glucose 6-phosphate <=> D-Glucose 1-phosphate. D-Glucose 1-phosphate <=> alpha-D-Glucose 6-phosphate (R00959, EC 5.4.2.2). Catalysed by phosphoglucomutase: AAW31_09420.
(3) D-Glucose 1-phosphate <=> UDP-glucose. UTP + D-Glucose 1-phosphate <=> Diphosphate + UDP-glucose (R00289, EC 2.7.7.9). Catalysed by UTP--glucose-1-phosphate uridylyltransferase: AAW31_16945.

[Phosphatidylethanolamine (PE) biosynthesis, PA => PS => PE (module M00093, complete in this genome)]
(1) Phosphatidate <=> CDP-diacylglycerol. CTP + Phosphatidate <=> Diphosphate + CDP-diacylglycerol (R01799, EC 2.7.7.41). Catalysed by phosphatidate cytidylyltransferase: AAW31_08800.
(2) CDP-diacylglycerol <=> Phosphatidylserine. CDP-diacylglycerol + L-Serine <=> CMP + Phosphatidylserine (R01800, EC 2.7.8.8). Catalysed by CDP-diacylglycerol---serine O-phosphatidyltransferase: AAW31_05555.
(3) Phosphatidylserine <=> Phosphatidylethanolamine. Phosphatidylserine <=> Phosphatidylethanolamine + CO2 (R02055, EC 4.1.1.65). Catalysed by phosphatidylserine decarboxylase: AAW31_05560.

[Arginine biosynthesis, ornithine => arginine (module M00844, complete in this genome)]
(1) Carbamoyl phosphate + L-Ornithine <=> L-Citrulline. Carbamoyl phosphate + L-Ornithine <=> Orthophosphate + L-Citrulline (R01398, EC 2.1.3.3). Catalysed by ornithine carbamoyltransferase: AAW31_16735.
(2) L-Citrulline + L-Aspartate <=> N-(L-Arginino)succinate. ATP + L-Citrulline + L-Aspartate <=> AMP + Diphosphate + N-(L-Arginino)succinate (R01954, EC 6.3.4.5). Catalysed by argininosuccinate synthase: AAW31_16730.
(3) N-(L-Arginino)succinate <=> L-Arginine + Fumarate. N-(L-Arginino)succinate <=> Fumarate + L-Arginine (R01086, EC 4.3.2.1). Catalysed by argininosuccinate lyase: AAW31_03405.

[GDP-Man biosynthesis, Fru-6P => GDP-Man (module M01000, complete in this genome)]
(1) D-Fructose 6-phosphate <=> D-Mannose 6-phosphate. D-Mannose 6-phosphate <=> D-Fructose 6-phosphate (R00772, EC 5.3.1.8). Catalysed by mannose-1-phosphate guanylyltransferase / mannose-6-phosphate isomerase: cpsB (AAW31_03205).
(2) D-Mannose 6-phosphate <=> D-Mannose 1-phosphate (R01818, EC 5.4.2.8). Catalysed by phosphomannomutase: AAW31_03150.
(3) D-Mannose 1-phosphate <=> GDP-mannose. GTP + D-Mannose 1-phosphate <=> Diphosphate + GDP-mannose (R00885, EC 2.7.7.13). Catalysed by mannose-1-phosphate guanylyltransferase / mannose-6-phosphate isomerase: cpsB.

[Cysteine biosynthesis, serine => cysteine (module M00021, complete in this genome)]
(1) L-Serine <=> O-Acetyl-L-serine. L-Serine + Acetyl-CoA <=> O-Acetyl-L-serine + CoA (R00586, EC 2.3.1.30). Catalysed by serine O-acetyltransferase: AAW31_09095.
(2) O-Acetyl-L-serine + Hydrogen sulfide <=> L-Cysteine. O-Acetyl-L-serine + Hydrogen sulfide <=> L-Cysteine + Acetate (R00897, EC 2.5.1.47). Catalysed by cysteine synthase: AAW31_09090.

[Polyamine biosynthesis, arginine => ornithine => putrescine (module M00134, complete in this genome)]
(1) L-Arginine <=> L-Ornithine. L-Arginine + H2O <=> L-Ornithine + Urea (R00551, EC 3.5.3.1). Catalysed by arginase: AAW31_16865.
(2) L-Ornithine <=> Putrescine. L-Ornithine <=> Putrescine + CO2 (R00670, EC 4.1.1.17). Catalysed by ornithine decarboxylase: AAW31_08850.

[Glutathione biosynthesis, glutamate => glutathione (module M00118, complete in this genome)]
(1) L-Glutamate <=> gamma-L-Glutamyl-L-cysteine. ATP + L-Glutamate + L-Cysteine <=> ADP + Orthophosphate + gamma-L-Glutamyl-L-cysteine (R00894, EC 6.3.2.2). Catalysed by glutamate---cysteine ligase: AAW31_05870; glutamate---cysteine ligase / carboxylate-amine ligase: AAW31_09670.
(2) gamma-L-Glutamyl-L-cysteine <=> Glutathione. ATP + gamma-L-Glutamyl-L-cysteine + Glycine <=> ADP + Orthophosphate + Glutathione (R00497, EC 6.3.2.3). Catalysed by glutathione synthase: AAW31_05865.

[Nitrification, ammonia => nitrite (module M00528, complete in this genome)]
(1) Ammonia <=> Hydroxylamine. Ammonia + Oxygen + Ubiquinol <=> Hydroxylamine + H2O + Ubiquinone (R00148, EC 1.14.99.39). Catalysed by methane/ammonia monooxygenase subunit B: AAW31_01080, AAW31_05375; methane/ammonia monooxygenase subunit C: AAW31_01090, AAW31_05385; ammonia monooxygenase subunit A: AAW31_01085, AAW31_05380.
(2) Hydroxylamine <=> Nitrite. Hydroxylamine + H2O + 4 Ferricytochrome c <=> Nitrite + 4 Ferrocytochrome c + 5 H+ (R10164, EC 1.7.2.6). Catalysed by hydroxylamine dehydrogenase: AAW31_01285, AAW31_16290, AAW31_18275.

[Proline degradation, proline => glutamate (module M00970, complete in this genome)]
(1) L-Proline <=> (S)-1-Pyrroline-5-carboxylate. L-Proline + Quinone <=> (S)-1-Pyrroline-5-carboxylate + Hydroquinone (R01253, EC 1.5.5.2). Catalysed by RHH-type transcriptional regulator, proline utilization regulon repressor / proline dehydrogenase / delta 1-pyrroline-5-carboxylate dehydrogenase: AAW31_13055.
(2) (S)-1-Pyrroline-5-carboxylate <=> L-Glutamate 5-semialdehyde. L-Glutamate 5-semialdehyde <=> (S)-1-Pyrroline-5-carboxylate + H2O (R03314). Non-enzymatic.
(3) L-Glutamate 5-semialdehyde <=> L-Glutamate. L-Glutamate 5-semialdehyde + NADP+ + H2O <=> L-Glutamate + NADPH + H+ (R13148, EC 1.2.1.88). Catalysed by RHH-type transcriptional regulator, proline utilization regulon repressor / proline dehydrogenase / delta 1-pyrroline-5-carboxylate dehydrogenase: AAW31_13055.

[GDP-L-Fuc biosynthesis, GDP-Man => GDP-L-Fuc (module M01016, complete in this genome)]
(1) GDP-mannose <=> GDP-4-dehydro-6-deoxy-D-mannose. GDP-mannose <=> GDP-4-dehydro-6-deoxy-D-mannose + H2O (R00888, EC 4.2.1.47). Catalysed by GDPmannose 4,6-dehydratase: AAW31_03160.
(2) GDP-4-dehydro-6-deoxy-D-mannose <=> GDP-L-fucose. GDP-L-fucose + NADP+ <=> GDP-4-dehydro-6-deoxy-D-mannose + NADPH + H+ (R05692, EC 1.1.1.271). Catalysed by GDP-L-fucose synthase: AAW31_03155.

[UDP-GlcA/GalA biosynthesis, UDP-Glc => UDP-GlcA => UDP-GalA (module M00999, complete in this genome)]
(1) UDP-glucose <=> UDP-glucuronate. UDP-glucose + H2O + 2 NAD+ <=> UDP-glucuronate + 2 NADH + 2 H+ (R00286, EC 1.1.1.22). Catalysed by UDPglucose 6-dehydrogenase: AAW31_08035.
(2) UDP-glucuronate <=> UDP-D-galacturonate (R01385, EC 5.1.3.6). Catalysed by UDP-glucuronate 4-epimerase: AAW31_08040.

[beta-Oxidation (module M00087, partly present)]
(1) Palmitoyl-CoA <=> trans-Hexadec-2-enoyl-CoA. Palmitoyl-CoA + FAD <=> trans-Hexadec-2-enoyl-CoA + FADH2 (R01279, EC 1.3.8.7, 1.3.99.-). Catalysed by acyl-CoA dehydrogenase: AAW31_03660; acyl-CoA dehydrogenase: fadE (AAW31_03920).
(2) trans-Hexadec-2-enoyl-CoA <=> (S)-3-Hydroxyhexadecanoyl-CoA. Reaction R04738. No gene is listed for this step.
(3) (S)-3-Hydroxyhexadecanoyl-CoA <=> 3-Oxopalmitoyl-CoA. (S)-3-Hydroxyhexadecanoyl-CoA + NAD+ <=> 3-Oxopalmitoyl-CoA + NADH + H+ (R04737, EC 1.1.1.35). Catalysed by 3-hydroxyacyl-CoA dehydrogenase: AAW31_14950.
(4) 3-Oxopalmitoyl-CoA <=> Tetradecanoyl-CoA + Acetyl-CoA. Tetradecanoyl-CoA + Acetyl-CoA <=> CoA + 3-Oxopalmitoyl-CoA (R03991, EC 2.3.1.16). Catalysed by acetyl-CoA acyltransferase: AAW31_14955.
(5) Tetradecanoyl-CoA <=> trans-Tetradec-2-enoyl-CoA. Tetradecanoyl-CoA + FAD <=> trans-Tetradec-2-enoyl-CoA + FADH2 (R03990, EC 1.3.8.7, 1.3.99.-). Catalysed by acyl-CoA dehydrogenase: AAW31_03660; acyl-CoA dehydrogenase: fadE.
(6) trans-Tetradec-2-enoyl-CoA <=> (S)-3-Hydroxytetradecanoyl-CoA. Reaction R04740. No gene is listed for this step.
(7) (S)-3-Hydroxytetradecanoyl-CoA <=> 3-Oxotetradecanoyl-CoA. (S)-3-Hydroxytetradecanoyl-CoA + NAD+ <=> 3-Oxotetradecanoyl-CoA + NADH (R04739, EC 1.1.1.35). Catalysed by 3-hydroxyacyl-CoA dehydrogenase: AAW31_14950.
(8) 3-Oxotetradecanoyl-CoA <=> Lauroyl-CoA + Acetyl-CoA. Lauroyl-CoA + Acetyl-CoA <=> CoA + 3-Oxotetradecanoyl-CoA (R03858, EC 2.3.1.16). Catalysed by acetyl-CoA acyltransferase: AAW31_14955.
(9) Lauroyl-CoA <=> 2-trans-Dodecenoyl-CoA. Lauroyl-CoA + FAD <=> 2-trans-Dodecenoyl-CoA + FADH2 (R03857, EC 1.3.8.7, 1.3.99.-). Catalysed by acyl-CoA dehydrogenase: AAW31_03660; acyl-CoA dehydrogenase: fadE.
(10) 2-trans-Dodecenoyl-CoA <=> (S)-3-Hydroxydodecanoyl-CoA. Reaction R04170. No gene is listed for this step.
(11) (S)-3-Hydroxydodecanoyl-CoA <=> 3-Oxododecanoyl-CoA. (S)-3-Hydroxydodecanoyl-CoA + NAD+ <=> 3-Oxododecanoyl-CoA + NADH + H+ (R04741, EC 1.1.1.35). Catalysed by 3-hydroxyacyl-CoA dehydrogenase: AAW31_14950.
(12) 3-Oxododecanoyl-CoA <=> Decanoyl-CoA + Acetyl-CoA. Decanoyl-CoA + Acetyl-CoA <=> CoA + 3-Oxododecanoyl-CoA (R04742, EC 2.3.1.16). Catalysed by acetyl-CoA acyltransferase: AAW31_14955.
(13) Decanoyl-CoA <=> trans-Dec-2-enoyl-CoA. Decanoyl-CoA + FAD <=> trans-Dec-2-enoyl-CoA + FADH2 (R04754, EC 1.3.8.7, 1.3.99.-). Catalysed by acyl-CoA dehydrogenase: AAW31_03660; acyl-CoA dehydrogenase: fadE.
(14) trans-Dec-2-enoyl-CoA <=> (S)-Hydroxydecanoyl-CoA. Reaction R04744. No gene is listed for this step.
(15) (S)-Hydroxydecanoyl-CoA <=> 3-Oxodecanoyl-CoA. (S)-Hydroxydecanoyl-CoA + NAD+ <=> 3-Oxodecanoyl-CoA + NADH + H+ (R04743, EC 1.1.1.35). Catalysed by 3-hydroxyacyl-CoA dehydrogenase: AAW31_14950.
(16) 3-Oxodecanoyl-CoA <=> Octanoyl-CoA + Acetyl-CoA. Octanoyl-CoA + Acetyl-CoA <=> CoA + 3-Oxodecanoyl-CoA (R03778, EC 2.3.1.16). Catalysed by acetyl-CoA acyltransferase: AAW31_14955.
(17) Octanoyl-CoA <=> trans-Oct-2-enoyl-CoA. Octanoyl-CoA + FAD <=> trans-Oct-2-enoyl-CoA + FADH2 (R03777, EC 1.3.8.7, 1.3.99.-). Catalysed by acyl-CoA dehydrogenase: AAW31_03660; acyl-CoA dehydrogenase: fadE.
(18) trans-Oct-2-enoyl-CoA <=> (S)-3-Hydroxyoctanoyl-CoA. Reaction R04746. No gene is listed for this step.
(19) (S)-3-Hydroxyoctanoyl-CoA <=> 3-Oxooctanoyl-CoA. (S)-3-Hydroxyoctanoyl-CoA + NAD+ <=> 3-Oxooctanoyl-CoA + NADH + H+ (R04745, EC 1.1.1.35). Catalysed by 3-hydroxyacyl-CoA dehydrogenase: AAW31_14950.
(20) 3-Oxooctanoyl-CoA <=> Hexanoyl-CoA + Acetyl-CoA. Hexanoyl-CoA + Acetyl-CoA <=> CoA + 3-Oxooctanoyl-CoA (R04747, EC 2.3.1.16). Catalysed by acetyl-CoA acyltransferase: AAW31_14955.
(21) Hexanoyl-CoA <=> trans-Hex-2-enoyl-CoA. Hexanoyl-CoA + FAD <=> trans-Hex-2-enoyl-CoA + FADH2 (R04751, EC 1.3.8.7, 1.3.99.-). Catalysed by acyl-CoA dehydrogenase: AAW31_03660; acyl-CoA dehydrogenase: fadE.
(22) trans-Hex-2-enoyl-CoA <=> (S)-Hydroxyhexanoyl-CoA. Reaction R04749. No gene is listed for this step.
(23) (S)-Hydroxyhexanoyl-CoA <=> 3-Oxohexanoyl-CoA. (S)-Hydroxyhexanoyl-CoA + NAD+ <=> 3-Oxohexanoyl-CoA + NADH + H+ (R04748, EC 1.1.1.35). Catalysed by 3-hydroxyacyl-CoA dehydrogenase: AAW31_14950.
(24) 3-Oxohexanoyl-CoA <=> Butanoyl-CoA + Acetyl-CoA. Acetyl-CoA + Butanoyl-CoA <=> CoA + 3-Oxohexanoyl-CoA (R01177, EC 2.3.1.16, 2.3.1.9). Catalysed by acetyl-CoA C-acetyltransferase: AAW31_08480; acetyl-CoA acyltransferase: AAW31_14955.
(25) Butanoyl-CoA <=> Crotonoyl-CoA. Butanoyl-CoA + FAD <=> FADH2 + Crotonoyl-CoA (R01175, EC 1.3.8.7, 1.3.99.-). Catalysed by acyl-CoA dehydrogenase: AAW31_03660; acyl-CoA dehydrogenase: fadE.
(26) Crotonoyl-CoA <=> (S)-3-Hydroxybutanoyl-CoA. Reaction R03026. No gene is listed for this step.
(27) (S)-3-Hydroxybutanoyl-CoA <=> Acetoacetyl-CoA. (S)-3-Hydroxybutanoyl-CoA + NAD+ <=> Acetoacetyl-CoA + NADH + H+ (R01975, EC 1.1.1.35). Catalysed by 3-hydroxyacyl-CoA dehydrogenase: AAW31_14950.
(28) Acetoacetyl-CoA <=> Acetyl-CoA. 2 Acetyl-CoA <=> CoA + Acetoacetyl-CoA (R00238, EC 2.3.1.16, 2.3.1.9). Catalysed by acetyl-CoA C-acetyltransferase: AAW31_08480; acetyl-CoA acyltransferase: AAW31_14955.

[Reductive pentose phosphate cycle (Calvin cycle) (module M00165, partly present)]
(1) CO2 + D-Ribulose 1,5-bisphosphate <=> 3-Phospho-D-glycerate. D-Ribulose 1,5-bisphosphate + CO2 + H2O <=> 2 3-Phospho-D-glycerate (R00024, EC 4.1.1.39). Catalysed by ribulose-bisphosphate carboxylase large chain: rbcL (AAW31_06725), rbcL (AAW31_13310); ribulose-bisphosphate carboxylase small chain: AAW31_06730, AAW31_13315.
(2) 3-Phospho-D-glycerate <=> 3-Phospho-D-glyceroyl phosphate. Reaction R01512 (AAW31_12040), as in step 7 of module M00001.
(3) 3-Phospho-D-glyceroyl phosphate <=> D-Glyceraldehyde 3-phosphate. Reaction R01061 (AAW31_12045), as in step 6 of module M00001.
(4) D-Glyceraldehyde 3-phosphate <=> Glycerone phosphate. Reaction R01015 (AAW31_03900), as in step 5 of module M00001.
(5) D-Glyceraldehyde 3-phosphate + Glycerone phosphate <=> D-Fructose 1,6-bisphosphate. Reaction R01068 (AAW31_06745, AAW31_12030, AAW31_12290), as in step 4 of module M00001.
(6) D-Fructose 1,6-bisphosphate <=> D-Fructose 6-phosphate. Reaction R00762. No gene is listed for this step.
(7) D-Fructose 6-phosphate + D-Glyceraldehyde 3-phosphate <=> D-Erythrose 4-phosphate + D-Xylulose 5-phosphate. Reaction R01067 (AAW31_00235, AAW31_12050), as in step 8 of module M00004.
(8) D-Erythrose 4-phosphate + Glycerone phosphate <=> Sedoheptulose 1,7-bisphosphate. Sedoheptulose 1,7-bisphosphate <=> Glycerone phosphate + D-Erythrose 4-phosphate (R01829, EC 4.1.2.13). Catalysed by fructose-bisphosphate aldolase, class II: AAW31_06745, AAW31_12030; fructose-bisphosphate aldolase, class I: AAW31_12290.
(9) From the product of step 7: D-Erythrose 4-phosphate + D-Fructose 6-phosphate <=> Sedoheptulose 7-phosphate + D-Glyceraldehyde 3-phosphate. Reaction R08575 (AAW31_09010), as in step 7 of module M00004.
(10) From the product of step 8: Sedoheptulose 1,7-bisphosphate <=> Sedoheptulose 7-phosphate. Reaction R01845. No gene is listed for this step.
(11) Sedoheptulose 7-phosphate + D-Glyceraldehyde 3-phosphate <=> D-Ribose 5-phosphate + D-Xylulose 5-phosphate. Reaction R01641 (AAW31_00235, AAW31_12050), as in step 6 of module M00004.
(12) D-Ribose 5-phosphate <=> D-Ribulose 5-phosphate. Reaction R01056 (AAW31_18135), as in step 5 of module M00004.
(13) From the product of step 11: D-Xylulose 5-phosphate <=> D-Ribulose 5-phosphate. Reaction R01529 (AAW31_03085), as in step 4 of module M00004.
(14) D-Ribulose 5-phosphate <=> D-Ribulose 1,5-bisphosphate. ATP + D-Ribulose 5-phosphate <=> ADP + D-Ribulose 1,5-bisphosphate (R01523, EC 2.7.1.19). Catalysed by phosphoribulokinase: AAW31_03460.

[Methionine biosynthesis, aspartate => homoserine => methionine (module M00017, partly present)]
(1) L-Aspartate <=> 4-Phospho-L-aspartate. Reaction R00480 (AAW31_13275), as in step 1 of module M00016.
(2) 4-Phospho-L-aspartate <=> L-Aspartate 4-semialdehyde. Reaction R02291 (AAW31_15730), as in step 2 of module M00016.
(3) L-Aspartate 4-semialdehyde <=> L-Homoserine. Reaction R01773 (AAW31_16410), as in step 3 of module M00018. Alternatively: Reaction R01775 (AAW31_16410), as in step 3 of module M00018.
(4) L-Homoserine <=> O-Succinyl-L-homoserine. Succinyl-CoA + L-Homoserine <=> CoA + O-Succinyl-L-homoserine (R01777, EC 2.3.1.46). Catalysed by homoserine O-acetyltransferase/O-succinyltransferase: metX (AAW31_11070).
(5) O-Succinyl-L-homoserine <=> L-Cystathionine. Reaction R03260. No gene is listed for this step.
(6) From the product of step 3: L-Homoserine <=> O-Phospho-L-homoserine. Reaction R01771 (AAW31_03445), as in step 4 of module M00018.
(7) O-Phospho-L-homoserine <=> L-Cystathionine. Reaction R13363. No gene is listed for this step.
(8) L-Cystathionine <=> L-Homocysteine. L-Cystathionine + H2O <=> L-Homocysteine + Ammonia + Pyruvate (R01286, EC 4.4.1.13). Catalysed by cysteine-S-conjugate beta-lyase: AAW31_11455.
(9) L-Homocysteine <=> L-Methionine. 5-Methyltetrahydrofolate + L-Homocysteine <=> Tetrahydrofolate + L-Methionine (R00946, EC 2.1.1.13). Catalysed by 5-methyltetrahydrofolate--homocysteine methyltransferase: AAW31_05030. Alternatively: 5-Methyltetrahydropteroyltri-L-glutamate + L-Homocysteine <=> Tetrahydropteroyltri-L-glutamate + L-Methionine (R04405, EC 2.1.1.14). Catalysed by 5-methyltetrahydropteroyltriglutamate--homocysteine methyltransferase: AAW31_12915.

[Photorespiration (module M00532, partly present)]
(1) D-Ribulose 1,5-bisphosphate <=> 2-Phosphoglycolate + 3-Phospho-D-glycerate. D-Ribulose 1,5-bisphosphate + Oxygen <=> 3-Phospho-D-glycerate + 2-Phosphoglycolate (R03140, EC 4.1.1.39). Catalysed by ribulose-bisphosphate carboxylase large chain: rbcL; ribulose-bisphosphate carboxylase small chain: AAW31_06730, AAW31_13315.
(2) 2-Phosphoglycolate <=> Glycolate. 2-Phosphoglycolate + H2O <=> Glycolate + Orthophosphate (R01334, EC 3.1.3.18). Catalysed by phosphoglycolate phosphatase: AAW31_03090.
(3) Glycolate + Oxygen <=> Glyoxylate + Hydrogen peroxide (R00475, EC 1.1.3.15). Catalysed by glycolate dehydrogenase FAD-linked subunit: AAW31_05810; glycolate dehydrogenase FAD-binding subunit: glcE (AAW31_05815); glycolate dehydrogenase iron-sulfur subunit: glcF (AAW31_05820), AAW31_15840.
(4) Hydrogen peroxide => Oxygen. 2 Hydrogen peroxide <=> Oxygen + 2 H2O (R00009, EC 1.11.1.6). Catalysed by catalase: AAW31_06685, katE (AAW31_07035).
(5) From the product of step 3: Glyoxylate + L-Glutamate <=> 2-Oxoglutarate + Glycine. Glycine + 2-Oxoglutarate <=> Glyoxylate + L-Glutamate (R00372, EC 2.6.1.44). Catalysed by alanine-glyoxylate transaminase / serine-glyoxylate transaminase / serine-pyruvate transaminase: AAW31_05070.
Alternative to step 5: Glyoxylate <=> Glycine. L-Alanine + Glyoxylate <=> Pyruvate + Glycine (R00369, EC 2.6.1.44). Catalysed by alanine-glyoxylate transaminase / serine-glyoxylate transaminase / serine-pyruvate transaminase: AAW31_05070.
(6) Glycine <=> L-Serine. Reaction R00945 (glyA), as in step 1 of module M00346.
(7) L-Serine + Glyoxylate <=> Hydroxypyruvate + Glycine. Reaction R00588 (AAW31_05070), as in step 2 of module M00346.
(8) Hydroxypyruvate <=> D-Glycerate. Reaction R01388 (AAW31_13000), as in step 3 of module M00346.
(9) D-Glycerate <=> 3-Phospho-D-glycerate. Reaction R01514. No gene is listed for this step.
(10) From the product of step 7: Glycine <=> Ammonia. Reaction R01221 (AAW31_14255, AAW31_14260, AAW31_03535, AAW31_14310, AAW31_15560, AAW31_14245, AAW31_14250), as in step 4 of module M00621.

[Riboflavin biosynthesis, plants and bacteria, GTP => riboflavin/FMN/FAD (module M00125, partly present)]
(1) GTP <=> 2,5-Diamino-6-(5-phospho-D-ribosylamino)pyrimidin-4(3H)-one. GTP + 4 H2O <=> Formate + 2,5-Diamino-6-(5-phospho-D-ribosylamino)pyrimidin-4(3H)-one + 2 Orthophosphate (R00425, EC 3.5.4.25). Catalysed by 3,4-dihydroxy 2-butanone 4-phosphate synthase / GTP cyclohydrolase II: AAW31_08330.
(2) 2,5-Diamino-6-(5-phospho-D-ribosylamino)pyrimidin-4(3H)-one <=> 5-Amino-6-(5'-phosphoribosylamino)uracil. 2,5-Diamino-6-(5-phospho-D-ribosylamino)pyrimidin-4(3H)-one + H2O <=> 5-Amino-6-(5'-phosphoribosylamino)uracil + Ammonia (R03459, EC 3.5.4.26). Catalysed by diaminohydroxyphosphoribosylaminopyrimidine deaminase / 5-amino-6-(5-phosphoribosylamino)uracil reductase: AAW31_16165.
(3) 5-Amino-6-(5'-phosphoribosylamino)uracil <=> 5-Amino-6-(5'-phospho-D-ribitylamino)uracil. 5-Amino-6-(5'-phospho-D-ribitylamino)uracil + NADP+ <=> 5-Amino-6-(5'-phosphoribosylamino)uracil + NADPH + H+ (R03458, EC 1.1.1.193). Catalysed by diaminohydroxyphosphoribosylaminopyrimidine deaminase / 5-amino-6-(5-phosphoribosylamino)uracil reductase: AAW31_16165.
(4) 5-Amino-6-(5'-phospho-D-ribitylamino)uracil <=> 5-Amino-6-(1-D-ribitylamino)uracil. Reaction R07280. No gene is listed for this step.
(5) New starting compound: D-Ribulose 5-phosphate <=> L-3,4-Dihydroxybutan-2-one 4-phosphate. D-Ribulose 5-phosphate <=> L-3,4-Dihydroxybutan-2-one 4-phosphate + Formate (R07281, EC 4.1.99.12). Catalysed by 3,4-dihydroxy 2-butanone 4-phosphate synthase / GTP cyclohydrolase II: AAW31_08330.
(6) 5-Amino-6-(1-D-ribitylamino)uracil + L-3,4-Dihydroxybutan-2-one 4-phosphate <=> 6,7-Dimethyl-8-(D-ribityl)lumazine. 5-Amino-6-(1-D-ribitylamino)uracil + L-3,4-Dihydroxybutan-2-one 4-phosphate <=> 6,7-Dimethyl-8-(D-ribityl)lumazine + 2 H2O + Orthophosphate (R04457, EC 2.5.1.78). Catalysed by 6,7-dimethyl-8-ribityllumazine synthase: AAW31_08325.
